# Exopolysaccharide biosynthesis - Staphylococcus aureus subsp. aureus ST398 (MRSA)
KEGG pathway sug00543
Organism: Staphylococcus aureus subsp. aureus ST398 (MRSA) (Prokaryotes > Bacteria > Bacilli > Staphylococcus)
Derived from the reference map by orthology, which does not show that the pathway is active here.
Class: Metabolism > Glycan biosynthesis and metabolism

Extracellular polysaccharides or exopolysaccharides (EPS) are diverse macromolecules synthesized by microorganisms and secreted into the surrounding environment. Major parts of biofilms for bacterial communities are formed by exopolysaccharides, such as colonic acid, alginate, Psl polysaccharide, poly-N-acetyl-glucosamine and vibrio polysaccharide. Other examples of EPSs include amylovoran and stewartan in plant-pathogenic bacteria, as well as industrially used xanthan.

Genes:
- SAPIG0823: probable undecaprenyl-phosphate N-acetylglucosaminyl 1-phosphatetransferase (UDP-GlcNAc:undecaprenyl-P GlcNAc 1-Ptransferase) [K02851; EC 2.7.8.33, 2.7.8.35]
- SAPIG2718: chitin synthase [K11936; EC 2.4.1.-]
- cysE (SAPIG0604): serine O-acetyltransferase [K00640; EC 2.3.1.30]
